all_models_refined (auz107/DS_Lab): *Pantothenate and CoA biosynthesis
Organism: Leishmania major
5 reactions and 3 genes.

1. dephospho-CoA kinase (DPCOAK), EC 2.7.1.24
   ATP + Dephospho CoA → ADP + Coenzyme A + H  (cytosol)
   Genes: LmjF22.1530

2. pantothenate kinase (PNTK), EC 2.7.1.33
   ATP + R Pantothenate → D 4 Phosphopantothenate + ADP + H  (cytosol)
   Genes: LmjF28.0140

3. ATP:pantothenate 4'-phosphotransferase (PNTK2)
   ATP + N Pantothenoylcysteine → N R 4 Phosphopantothenoyl L cysteine + ADP + H  (cytosol)
   Genes: LmjF28.0140

4. phosphopantothenoylcysteine decarboxylase (PPCDC), EC 4.1.1.36
   N R 4 Phosphopantothenoyl L cysteine + H → CO2 + Pantetheine 4 phosphate  (cytosol)
   Genes: LmjF30.1540

5. pantetheine kinase (PTHK)
   ATP + Pantetheine → ADP + H + Pantetheine 4 phosphate  (cytosol)
   Genes: LmjF28.0140